One subsystem of Path2Models BMID000000141420, a genome-scale metabolic model of Pseudonocardia dioxanivorans (strain ATCC 55486 / DSM 44775 / JCM 13855 / CB1190): 62 reactions and 84 genes.
The model assigns no subsystems; reactions are grouped by the KEGG pathway of their KEGG reaction, so a group may be only a fragment of its pathway. Arrows are two-way because the pipeline did not curate directions.

- UDP + ADP ⇌ ATP + UMP(2-) in the intracellular. ATP:UMP phosphotransferase (EC 2.7.4.14, 2.7.4.22, 2.7.4.25, 2.7.4.4), encoded by Psed_4727 or Psed_3805 or MetaCyc_GHMF_4770_MONOMER or MetaCyc_GHMF_3841_MONOMER.
- uracil + 5-phosphoribosyl diphosphate ⇌ diphosphate(3-) + UMP(2-) in the intracellular. UMP:diphosphate phospho-alpha-D-ribosyltransferase (EC 2.4.2.9), encoded by Psed_3528 or Psed_5291 or MetaCyc_GHMF_5341_MONOMER or MetaCyc_GHMF_3563_MONOMER.
- orotate + 5-phosphoribosyl diphosphate ⇌ diphosphate(3-) + orotidine 5'-phosphate(3-) in the intracellular. Orotidine-5'-phosphate:diphosphate phospho-alpha-D-ribosyl-transferase (EC 2.4.2.10), encoded by Psed_6540 or MetaCyc_GHMF_6595_MONOMER.
- H(+) + orotidine 5'-phosphate(3-) ⇌ CO(2) + UMP(2-) in the intracellular. orotidine-5'-phosphate carboxy-lyase (UMP-forming) (EC 4.1.1.23), encoded by Psed_3523 or MetaCyc_GHMF_3558_MONOMER.
- 2 H(+) + H2O + N-carbamoyl-beta-alaninate ⇌ CO(2) + beta-alanine zwitterion + NH4(+) in the intracellular. N-Carbamoyl-beta-alanine amidohydrolase (EC 3.5.1.6), no gene assigned.
- H(+) + H2O + CTP(3-) ⇌ UTP (3-) + NH4(+) in the intracellular. CTP aminohydrolase (EC 3.5.4.13), encoded by Psed_6571.
- 2 H(+) + CTP(3-) + ADP + phosphate ⇌ UTP (3-) + NH4(+) + ATP in the intracellular. UTP:ammonia ligase (ADP-forming) (EC 6.3.4.2), encoded by Psed_3815.
- H(+) + H2O + cytosine ⇌ NH4(+) + uracil in the intracellular. Cytosine aminohydrolase (EC 3.5.4.1), encoded by Psed_5383 or MetaCyc_GHMF_5433_MONOMER.
- H(+) + H2O + dCTP(3-) ⇌ NH4(+) + dUTP(3-) in the intracellular. dCTP aminohydrolase (EC 3.5.4.13, 3.5.4.14), encoded by Psed_6571 or MetaCyc_GHMF_6626_MONOMER.
- H2O + dUTP(3-) ⇌ H(+) + diphosphate(3-) + dUMP in the intracellular. dUTP nucleotidohydrolase (EC 3.6.1.19, 3.6.1.23), encoded by Psed_3057 or Psed_0887 or Psed_1520 or MetaCyc_GHMF_3093_MONOMER.
- H(+) + (6R)-5,10-methylenetetrahydrofolate + dUMP + NADPH ⇌ dTMP + NADP(+) + (6S)-5,6,7,8-tetrahydrofolate in the intracellular. 5,10-methylenetetrahydrofolate,NADPH:dUMP C-methyltransferase (EC 2.1.1.148), encoded by Psed_4654 or MetaCyc_GHMF_4697_MONOMER.
- dTDP + ADP ⇌ dTMP + ATP in the intracellular. ATP:dTMP phosphotransferase (EC 2.7.4.12, 2.7.4.9), encoded by Psed_5185 or MetaCyc_GHMF_1277_MONOMER or MetaCyc_GHMF_5235_MONOMER.
- H2O + dTMP ⇌ thymidine + phosphate in the intracellular. Thymidylate 5'-phosphohydrolase (EC 3.1.3.35, 3.1.3.5), encoded by Psed_6152.
- H(+) + dTMP + ADP ⇌ ATP + thymidine in the intracellular. ATP:thymidine 5'-phosphotransferase (EC 2.7.1.21), no gene assigned.
- thymidine + phosphate ⇌ thymine + 2-deoxy-alpha-D-ribose 1-phosphate(2-) in the intracellular. thymidine:phosphate deoxy-alpha-D-ribosyltransferase (EC 2.4.2.2, 2.4.2.4), no gene assigned.
- 2'-deoxyuridine + phosphate ⇌ uracil + 2-deoxy-alpha-D-ribose 1-phosphate(2-) in the intracellular. deoxyuridine:orthophosphate 2-deoxy-D-ribosyltransferase (EC 2.4.2.1, 2.4.2.2, 2.4.2.23, 2.4.2.4), encoded by Psed_5287.
- H(+) + (Z)-3-ureidoacrylate peracid + flavin mononucleotide ⇌ uracil + FMNH2 + dioxygen in the intracellular. uracil,FMNH2:oxygen oxidoreductase (uracil hydroxylating, ring-opening) (EC 1.14.99.46), encoded by Psed_6202.
- H2O + pseudouridine 5'-phosphate(2-) ⇌ uracil + D-ribose 5-phosphate in the intracellular. uracil hydro-lyase (adding D-ribose 5-phosphate;pseudouridine-5'-phosphate-forming) (EC 3.2.-.-, 4.2.1.70), encoded by Psed_2987 or MetaCyc_GHMF_3023_MONOMER.
- uridine + phosphate ⇌ uracil + alpha-D-ribose 1-phosphate(2-) in the intracellular. Uridine:phosphate alpha-D-ribosyltransferase (EC 2.4.2.2, 2.4.2.3), no gene assigned.
- H(+) + uracil + NADPH ⇌ NADP(+) + 5,6-dihydrouracil in the intracellular. 5,6-Dihydrouracil:NADP+ oxidoreductase (EC 1.3.1.1, 1.3.1.2), no gene assigned.
- H2O + 5,6-dihydrouracil ⇌ H(+) + N-carbamoyl-beta-alaninate in the intracellular. 5,6-Dihydrouracil amidohydrolase (EC 3.5.2.2), encoded by Psed_0686 or Psed_3025 or Psed_4154 or Psed_4164 or MetaCyc_GHMF_3121_MONOMER or MetaCyc_GHMF_5965_MONOMER or MetaCyc_GHMF_6523_MONOMER or MetaCyc_GHMF_704_MONOMER or MetaCyc_GHMF_3061_MONOMER or MetaCyc_GHMF_4194_MONOMER or MetaCyc_GHMF_4204_MONOMER.
- H(+) + thioredoxin disulfide + NADPH ⇌ thioredoxin + NADP(+) in the intracellular. NADPH:oxidized-thioredoxin oxidoreductase (EC 1.6.4.5, 1.8.1.9), encoded by Psed_2216 or Psed_3456 or Psed_4017 or Psed_4283 or Psed_6678 or MetaCyc_GHMF_2251_MONOMER or MetaCyc_GHMF_3492_MONOMER or MetaCyc_GHMF_4057_MONOMER or MetaCyc_GHMF_6734_MONOMER.
- H(+) + thymine + NADPH ⇌ NADP(+) + 5,6-dihydrothymine in the intracellular. 5,6-Dihydrothymine:NADP+ oxidoreductase (EC 1.3.1.2), no gene assigned.
- H2O + 5,6-dihydrothymine ⇌ H(+) + 3-ureido-isobutyrate in the intracellular. 5,6-Dihydrothymine amidohydrolase (EC 3.5.2.2), encoded by Psed_0686 or Psed_3025 or Psed_4154 or Psed_4164 or MetaCyc_GHMF_3121_MONOMER or MetaCyc_GHMF_5965_MONOMER or MetaCyc_GHMF_6523_MONOMER or MetaCyc_GHMF_704_MONOMER or MetaCyc_GHMF_3061_MONOMER or MetaCyc_GHMF_4194_MONOMER or MetaCyc_GHMF_4204_MONOMER.
- thioredoxin + UDP ⇌ thioredoxin disulfide + H2O + dUDP in the intracellular. 2'-Deoxyuridine 5'-diphosphate:oxidized-thioredoxin 2'-oxidoreductase (EC 1.17.4.1), encoded by Psed_2125 or Psed_5452 or MetaCyc_GHMF_2159_MONOMER.
- H(+) + ATP + dUDP ⇌ dUTP(3-) + ADP in the intracellular. ATP:dUDP phosphotransferase (EC 2.7.4.6), encoded by Psed_1977.
- dUDP + ADP ⇌ dUMP + ATP in the intracellular. ATP:dUMP phosphotransferase (EC 2.7.4.14, 2.7.4.22, 2.7.4.25, 2.7.4.4, 2.7.4.9, 2.7.4.-), encoded by Psed_5185.
- (6R)-5,10-methylenetetrahydrofolate + dUMP ⇌ dTMP + dihydrofolate(2-) in the intracellular. 5,10-Methylenetetrahydrofolate:dUMP C-methyltransferase (EC 2.1.1.45), no gene assigned.
- thioredoxin + CDP ⇌ thioredoxin disulfide + H2O + dCDP in the intracellular. 2'-Deoxycytidine diphosphate:oxidized-thioredoxin 2'-oxidoreductase (EC 1.17.4.1), encoded by Psed_2125 or Psed_5452 or MetaCyc_GHMF_5502_MONOMER.
- H(+) + ATP + dCDP ⇌ dCTP(3-) + ADP in the intracellular. ATP:dCDP phosphotransferase (EC 2.7.4.6), encoded by Psed_1977 or MetaCyc_GHMF_2007_MONOMER.
- diphosphate(3-) + DNA ⇌ dCTP(3-) + DNA in the intracellular. Deoxycytidine triphosphate:DNA deoxynucleotidyltransferase (DNA-directed) (EC 2.7.7.7), encoded by Psed_0002 or Psed_0348 or Psed_2012 or Psed_2761 or Psed_2831 or Psed_3343 or Psed_3588 or Psed_6489.
- diphosphate(3-) + DNA ⇌ dTTP(3-) + DNA in the intracellular. deoxythymidine triphosphate:DNA deoxynucleotidyltransferase (DNA-directed) (EC 2.7.7.7), encoded by Psed_0002 or Psed_0348 or Psed_2012 or Psed_2761 or Psed_2831 or Psed_3343 or Psed_3588 or Psed_6489.
- H(+) + dTDP + ATP ⇌ dTTP(3-) + ADP in the intracellular. ATP:dTDP phosphotransferase (EC 2.7.4.6), encoded by Psed_1977 or MetaCyc_GHMF_2007_MONOMER.
- dCDP + ADP ⇌ dCMP(2-) + ATP in the intracellular. ATP:dCMP phosphotransferase (EC 2.7.4.14, 2.7.4.25, 2.7.4.-), encoded by Psed_3805 or MetaCyc_GHMF_3841_MONOMER.
- H2O + dCMP(2-) ⇌ 2'-deoxycytidine + phosphate in the intracellular. 2'-Deoxycytidine 5'-monophosphate phosphohydrolase (EC 3.1.3.-, 3.1.3.5), encoded by Psed_6152.
- H2O + dCDP ⇌ H(+) + dCMP(2-) + phosphate in the intracellular. dCDP nucleotidohydrolase (EC 3.6.1.12, 3.6.1.15, 3.6.1.19, 3.6.1.6, 3.6.1.9), encoded by Psed_3805.
- H(+) + H2O + 5-methylcytosine ⇌ NH4(+) + thymine in the intracellular. 5-Methylcytosine aminohydrolase (EC 3.5.4.1), encoded by Psed_5383.
- H(+) + H2O + cytidine ⇌ NH4(+) + uridine in the intracellular. Cytidine aminohydrolase (EC 3.5.4.5), encoded by MetaCyc_GHMF_4527_MONOMER.
- H2O + UMP(2-) ⇌ uridine + phosphate in the intracellular. Uridine 5'-monophosphate phosphohydrolase (EC 3.1.3.1, 3.1.3.2, 3.1.3.25, 3.1.3.31, 3.1.3.5, 3.1.4.16), encoded by Psed_6152.
- H(+) + uridine + GTP ⇌ H(+) + GDP(2-) + UMP(2-) in the intracellular. GTP:uridine 5'-phosphotransferase (EC 2.7.1.48), encoded by MetaCyc_GHMF_6297_MONOMER.
- H(+) + cytidine + GTP ⇌ H(+) + GDP(2-) + CMP in the intracellular. GTP:cytidine 5'-phosphotransferase (EC 2.7.1.-, 2.7.1.48), no gene assigned.
- H(+) + diphosphate(3-) + UMP(2-) ⇌ UTP (3-) + H2O in the intracellular. Uridine triphosphate pyrophosphohydrolase (EC 3.1.3.31, 3.1.4.1, 3.6.1.19, 3.6.1.23, 3.6.1.8, 3.6.1.9), encoded by Psed_0887 or Psed_1520.
- diphosphate(3-) + A 3'-phosphopolynucleotide ⇌ UTP (3-) + A 3'-phosphopolynucleotide in the intracellular. UTP:RNA uridylyltransferase (EC 2.7.7.48, 2.7.7.52, 2.7.7.6), encoded by Psed_3519 or Psed_5397 or Psed_5435 or Psed_5436.
- UDP + A 3'-phosphopolynucleotide ⇌ A 3'-phosphopolynucleotide + phosphate in the intracellular. polyribonucleotide:phosphate uridylyltransferase (EC 2.7.7.8), encoded by Psed_4663.
- A 3'-phosphopolynucleotide + CTP(3-) ⇌ diphosphate(3-) + A 3'-phosphopolynucleotide in the intracellular. CTP:RNA cytidylyltransferase (DNA-directed) (EC 2.7.7.48, 2.7.7.6), encoded by Psed_3519 or Psed_5397 or Psed_5435 or Psed_5436.
- CDP + A 3'-phosphopolynucleotide ⇌ A 3'-phosphopolynucleotide + phosphate in the intracellular. polyribonucleotide:phosphate cytidylyltransferase (EC 2.7.7.8), encoded by Psed_4663.
- H(+) + UDP + ATP ⇌ UTP (3-) + ADP in the intracellular. ATP:UDP phosphotransferase (EC 2.7.4.6), encoded by Psed_1977 or MetaCyc_GHMF_2007_MONOMER.
- 2 H(+) + CTP(3-) + ADP + L-glutamate + phosphate ⇌ UTP (3-) + H2O + ATP + L-glutamine zwitterion in the intracellular. UTP:L-glutamine amido-ligase (ADP-forming) (EC 6.3.4.2), encoded by Psed_3815 or MetaCyc_GHMF_3851_MONOMER.
- H2O + 2 ATP + L-glutamine zwitterion + bicarbonate ⇌ 2 H(+) + carbamoyl phosphate(2-) + 2 ADP + L-glutamate + phosphate in the intracellular. hydrogen-carbonate:L-glutamine amido-ligase (ADP-forming, carbamate-phosphorylating) (EC 6.3.5.5), encoded by Psed_3524 or Psed_3525 or MetaCyc_GHMF_4045_MONOMER or MetaCyc_GHMF_5325_MONOMER or MetaCyc_GHMF_3560_MONOMER.
- H(+) + N-carbamoyl-L-aspartate(2-) + phosphate ⇌ carbamoyl phosphate(2-) + L-aspartate(1-) in the intracellular. carbamoyl-phosphate:L-aspartate carbamoyltransferase (EC 2.1.3.2), encoded by Psed_3527 or MetaCyc_GHMF_3562_MONOMER.
- H(+) + H(+) + UDP + phosphate ⇌ UTP (3-) + H2O in the intracellular. UTP phosphohydrolase (EC 3.1.3.31, 3.1.3.8, 3.6.1.15, 3.6.1.28, 3.6.1.3, 3.6.1.39, 3.6.1.5, 3.6.1.6, 3.6.1.9, 3.6.3.44, 3.6.4.1, 3.6.4.12, 3.6.4.13, 3.6.4.2, 3.6.4.8, 3.6.4.9), no gene assigned.
- H(+) + ADP + UMP(2-) ⇌ uridine + ATP in the intracellular. ATP:uridine 5'-phosphotransferase (EC 2.7.1.48), encoded by MetaCyc_GHMF_6297_MONOMER.
- orotate + succinate(2-) ⇌ (S)-dihydroorotate + fumarate(2-) in the intracellular. (S)-dihydroorotate:fumarate oxidoreductase (EC 1.3.98.1), encoded by Psed_0538 or MetaCyc_GHMF_553_MONOMER.
- H2O + (S)-dihydroorotate ⇌ H(+) + N-carbamoyl-L-aspartate(2-) in the intracellular. (S)-dihydroorotate amidohydrolase (EC 3.5.2.3), encoded by Psed_3526 or MetaCyc_GHMF_3561_MONOMER.
- orotate + a quinol ⇌ a quinone + (S)-dihydroorotate in the intracellular. (S)-dihydroorotate:quinone oxidoreductase (EC 1.3.5.2), encoded by Psed_0538.
- H(+) + NADH(2-) + orotate ⇌ (S)-dihydroorotate + NAD(+) in the intracellular. (S)-dihydroorotate:NAD+ oxidoreductase (EC 1.3.1.14, 1.3.3.2, 1.3.99.11), encoded by Psed_0538.
- H2O + CMP ⇌ cytidine + phosphate in the intracellular. Cytidine-5'-monophosphate phosphohydrolase (EC 3.1.3.1, 3.1.3.2, 3.1.3.5), encoded by Psed_6152.
- H(+) + CMP + ADP ⇌ ATP + cytidine in the intracellular. ATP:cytidine 5'-phosphotransferase (EC 2.7.1.-, 2.7.1.48, 2.7.1.76), no gene assigned.
- H(+) + pseudouridine 5'-phosphate(2-) + ADP ⇌ ATP + pseudouridine in the intracellular. ATP:pseudouridine 5'-phosphotransferase (EC 2.7.1.83), encoded by MetaCyc_GHMF_3023_MONOMER.
- H(+) + CDP + ATP ⇌ CTP(3-) + ADP in the intracellular. ATP:CDP phosphotransferase (EC 2.7.4.3, 2.7.4.6), encoded by Psed_1977 or MetaCyc_GHMF_2007_MONOMER.
- H2O + CTP(3-) ⇌ H(+) + CDP + phosphate in the intracellular. CTP phosphohydrolase (EC 3.1.3.2, 3.1.3.8, 3.1.4.16, 3.1.4.37, 3.6.1.15, 3.6.1.28, 3.6.1.3, 3.6.1.5, 3.6.1.6, 3.6.1.9, 3.6.3.44, 3.6.4.1, 3.6.4.12, 3.6.4.13, 3.6.4.2, 3.6.4.8, 3.6.4.9), no gene assigned.
- CDP + ADP ⇌ ATP + CMP in the intracellular. ATP:CMP phosphotransferase (EC 2.7.4.14, 2.7.4.25, 2.7.4.3), encoded by Psed_3805 or MetaCyc_GHMF_3841_MONOMER.

Subsystem: Pyrimidine metabolism